Terpenoid backbone biosynthesis in Prevotella pallens
Subsystem of 60133.73 (emmamglass/ProbioticsAndWomensHealth), a genome-scale metabolic model of Prevotella pallens. It holds 11 reactions and 9 genes.
The model file names no subsystems; reactions are grouped by the subsystem or pathway that their identifiers have in BiGG, VMH, KEGG or MetaCyc, so a group may be only a fragment of its pathway.
Identifiers like pit:PIN17_0255 are KEGG genes, often of other species, which seem to stand in for this genome's matching genes.

- 4--cytidine5-diphospho-2-C-methyl-D-erythritol + ATP <-> 2-phospho-4--cytidine5-diphospho-2-C-methyl-D-erythritol + ADP + H+ in the cytosol. Cdp-Me Kinase (EC 2.7.1.148), encoded by pit:PIN17_0255.
- 2-C-methyl-D-erythritol2-4-cyclodiphosphate + 2 H+ + 2 Reducedferredoxin <-> H2O + 1-Hydroxy-2-methyl-2-butenyl 4-diphosphate + 2 Oxidizedferredoxin in the cytosol. (E)-4-hydroxy-3-methylbut-2-en-1-yl-diphosphate:oxidized ferredoxin (EC 1.17.7.1), encoded by pit:PIN17_A0569.
- 1-Hydroxy-2-methyl-2-butenyl 4-diphosphate + NADH + H+ -> DMAPP + H2O + NAD in the cytosol. (E)-4-hydroxy-3-methylbut-2-en-1-yl diphosphate reductase (EC 1.17.1.2), encoded by pit:PIN17_A1862 or piv:NCTC13079_00754.
- Isopentenyldiphosphate + DMAPP -> PPi + H+ + Geranyldiphosphate in the cytosol. (2E,6E)-farnesyl diphosphate synthetase (EC 2.5.1.1), encoded by pit:PIN17_0225.
- Geranyldiphosphate + Isopentenyldiphosphate -> PPi + H+ + Farnesyldiphosphate in the cytosol. (2E,6E)-farnesyl diphosphate synthase (EC 2.5.1.10), encoded by pit:PIN17_0225.
- Farnesyldiphosphate + 5 Isopentenyldiphosphate -> Farnesylfarnesylgeraniol + 5 PPi + 5 H+ in the cytosol. (2E,6E)-Farnesyl-Diphosphate:Isopentenyl-Diphosphate Farnesyltranstransferase (Adding 5 Isopentenyl Units) (EC 2.5.1.90), encoded by pit:PIN17_A0529.
- Isopentenyldiphosphate + Farnesyldiphosphate -> Geranylgeranyl diphosphate + PPi + H+ in the cytosol. Trans,Trans-Farnesyl-Diphosphate:Isopentenyl-Diphosphate Farnesyltranstransferase (EC 2.5.1.29), encoded by pit:PIN17_0225.
- NADPH + H+ + 1-Hydroxy-2-methyl-2-butenyl 4-diphosphate -> Isopentenyldiphosphate + H2O + NADP in the cytosol. (E)-4-hydroxy-3-methylbut-2-en-1-yl diphosphate reductase (EC 1.17.1.2), encoded by pit:PIN17_A1862 or piv:NCTC13079_00754.
- trans,trans,cis-Geranylgeranyl diphosphate + 7 Isopentenyldiphosphate -> 7 PPi + 7 H+ + Bactoprenyl diphosphate in the cytosol. Di-Trans,Poly-Cis-Decaprenyl-Diphosphate:Isopentenyl-Diphosphate (EC 2.5.1.31), encoded by pit:PIN17_A0683.
- CMP + 2-C-methyl-D-erythritol2-4-cyclodiphosphate -> 2-phospho-4--cytidine5-diphospho-2-C-methyl-D-erythritol in the cytosol. 2-C-methyl-D-erythritol 2,4-cyclodiphosphate synthase (EC 4.6.1.12), encoded by pit:PIN17_A0159.
- 2-C-methyl-D-erythritol4-phosphate + NADP <-> NADPH + H+ + 1-deoxy-D-xylulose5-phosphate in the cytosol. 1-Deoxy-D-xylulose-5-phosphate isomeroreductase (EC 1.1.1.267), encoded by pit:PIN17_A0148.